# Metabolic pathways - Kosakonia sp. MUSA4 (part 5 of 10)
KEGG pathway kou01100
Organism: Kosakonia sp. MUSA4 (Prokaryotes > Bacteria > Enterobacteria > Kosakonia)
Genes are placed on KEGG's reference pathway by orthology. The organism may not use every step.

[UDP-Glc biosynthesis, Glc => UDP-Glc (module M00549, complete in this genome)]
(3) D-Glucose 1-phosphate <=> UDP-glucose. UTP + D-Glucose 1-phosphate <=> Diphosphate + UDP-glucose (R00289, EC 2.7.7.9). Catalysed by UTP--glucose-1-phosphate uridylyltransferase: galU (C0557_13305), C0557_16450, galU (C0557_21165).

[Dissimilatory nitrate reduction, nitrate => ammonia (module M00530, complete in this genome)]
(1) Nitrate <=> Nitrite. Nitrite + Acceptor + H2O <=> Nitrate + Reduced acceptor (R00798, EC 1.7.99.-). Catalysed by nitrate reductase / nitrite oxidoreductase, alpha subunit: C0557_13375; nitrate reductase / nitrite oxidoreductase, beta subunit: narH (C0557_13370); nitrate reductase gamma subunit: narI (C0557_13360). Alternatively: Nitrate + Hydroquinone <=> Nitrite + Quinone + H2O (R09497, EC 1.7.5.1). Catalysed by nitrate reductase / nitrite oxidoreductase, alpha subunit: C0557_13375; nitrate reductase / nitrite oxidoreductase, beta subunit: narH; nitrate reductase gamma subunit: narI.
(2) Nitrite <=> Ammonia. Ammonia + 3 NAD+ + 2 H2O <=> Nitrite + 3 NADH + 3 H+ (R00787, EC 1.7.1.15, 1.7.1.4). Catalysed by nitrite reductase [NAD(P)H]: nirD (C0557_20280); nitrite reductase (NADH) large subunit: C0557_24310; nitrite reductase (NADH) small subunit: nirD (C0557_24315).

[Phosphatidylethanolamine (PE) biosynthesis, PA => PS => PE (module M00093, complete in this genome)]
(1) Phosphatidate <=> CDP-diacylglycerol. CTP + Phosphatidate <=> Diphosphate + CDP-diacylglycerol (R01799, EC 2.7.7.41). Catalysed by phosphatidate cytidylyltransferase: C0557_03495.
(2) CDP-diacylglycerol <=> Phosphatidylserine. CDP-diacylglycerol + L-Serine <=> CMP + Phosphatidylserine (R01800, EC 2.7.8.8). Catalysed by CDP-diacylglycerol---serine O-phosphatidyltransferase: C0557_18990; CDP-diacylglycerol---serine O-phosphatidyltransferase: C0557_24630.
(3) Phosphatidylserine <=> Phosphatidylethanolamine. Phosphatidylserine <=> Phosphatidylethanolamine + CO2 (R02055, EC 4.1.1.65). Catalysed by phosphatidylserine decarboxylase: psd (C0557_01055).

[Arginine biosynthesis, ornithine => arginine (module M00844, complete in this genome)]
(1) Carbamoyl phosphate + L-Ornithine <=> L-Citrulline. Carbamoyl phosphate + L-Ornithine <=> Orthophosphate + L-Citrulline (R01398, EC 2.1.3.3). Catalysed by ornithine carbamoyltransferase: argF (C0557_01575), argF (C0557_01595).
(2) L-Citrulline + L-Aspartate <=> N-(L-Arginino)succinate. ATP + L-Citrulline + L-Aspartate <=> AMP + Diphosphate + N-(L-Arginino)succinate (R01954, EC 6.3.4.5). Catalysed by argininosuccinate synthase: C0557_23420.
(3) N-(L-Arginino)succinate <=> L-Arginine + Fumarate. N-(L-Arginino)succinate <=> Fumarate + L-Arginine (R01086, EC 4.3.2.1). Catalysed by argininosuccinate lyase: C0557_27045.

[GDP-Man biosynthesis, Fru-6P => GDP-Man (module M01000, complete in this genome)]
(1) D-Fructose 6-phosphate <=> D-Mannose 6-phosphate. D-Mannose 6-phosphate <=> D-Fructose 6-phosphate (R00772, EC 5.3.1.8). Catalysed by mannose-6-phosphate isomerase: C0557_10745.
(2) D-Mannose 6-phosphate <=> D-Mannose 1-phosphate (R01818, EC 5.4.2.8). Catalysed by phosphomannomutase: C0557_16440, C0557_16480.
(3) D-Mannose 1-phosphate <=> GDP-mannose. GTP + D-Mannose 1-phosphate <=> Diphosphate + GDP-mannose (R00885, EC 2.7.7.13). Catalysed by mannose-1-phosphate guanylyltransferase: C0557_16445, C0557_16485.

[Cysteine biosynthesis, serine => cysteine (module M00021, complete in this genome)]
(1) L-Serine <=> O-Acetyl-L-serine. L-Serine + Acetyl-CoA <=> O-Acetyl-L-serine + CoA (R00586, EC 2.3.1.30). Catalysed by serine O-acetyltransferase: C0557_25530.
(2) O-Acetyl-L-serine + Hydrogen sulfide <=> L-Cysteine. O-Acetyl-L-serine + Hydrogen sulfide <=> L-Cysteine + Acetate (R00897, EC 2.5.1.47). Catalysed by cysteine synthase: C0557_05240, cysK (C0557_18280).

[C10-C20 isoprenoid biosynthesis, bacteria (module M00364, complete in this genome)]
(1) Dimethylallyl diphosphate + Isopentenyl diphosphate <=> Geranyl diphosphate. Dimethylallyl diphosphate + Isopentenyl diphosphate <=> Diphosphate + Geranyl diphosphate (R01658, EC 2.5.1.1). Catalysed by farnesyl diphosphate synthase: C0557_05095.
(2) Geranyl diphosphate + Isopentenyl diphosphate <=> trans,trans-Farnesyl diphosphate. Geranyl diphosphate + Isopentenyl diphosphate <=> Diphosphate + trans,trans-Farnesyl diphosphate (R02003, EC 2.5.1.10). Catalysed by farnesyl diphosphate synthase: C0557_05095.
(3) trans,trans-Farnesyl diphosphate + Isopentenyl diphosphate <=> Geranylgeranyl diphosphate. Reaction R02061. No gene is listed for this step.

[Cysteine biosynthesis, homocysteine + serine => cysteine (module M00338, complete in this genome)]
(1) L-Serine + L-Homocysteine <=> L-Cystathionine. L-Serine + L-Homocysteine <=> L-Cystathionine + H2O (R01290, EC 4.2.1.22). Catalysed by cystathionine beta-synthase: C0557_01415, C0557_21115.
(2) L-Cystathionine <=> L-Cysteine. L-Cystathionine + H2O <=> L-Cysteine + Ammonia + 2-Oxobutanoate (R01001, EC 4.4.1.1). Catalysed by cystathionine gamma-lyase: C0557_21120.

[Glutathione biosynthesis, glutamate => glutathione (module M00118, complete in this genome)]
(1) L-Glutamate <=> gamma-L-Glutamyl-L-cysteine. ATP + L-Glutamate + L-Cysteine <=> ADP + Orthophosphate + gamma-L-Glutamyl-L-cysteine (R00894, EC 6.3.2.2). Catalysed by glutamate---cysteine ligase: gshA (C0557_19880); glutamate---cysteine ligase / carboxylate-amine ligase: C0557_18165.
(2) gamma-L-Glutamyl-L-cysteine <=> Glutathione. ATP + gamma-L-Glutamyl-L-cysteine + Glycine <=> ADP + Orthophosphate + Glutathione (R00497, EC 6.3.2.3). Catalysed by glutathione synthase: C0557_21690.

[Phosphate acetyltransferase-acetate kinase pathway, acetyl-CoA => acetate (module M00579, complete in this genome)]
(1) Acetyl-CoA <=> Acetyl phosphate. Acetyl-CoA + Orthophosphate <=> CoA + Acetyl phosphate (R00230, EC 2.3.1.8). Catalysed by phosphate acetyltransferase: C0557_17415.
(2) Acetyl phosphate <=> Acetate. ATP + Acetate <=> ADP + Acetyl phosphate (R00315, EC 2.7.2.1). Catalysed by acetate kinase: C0557_17410.

[Glycogen degradation, glycogen => glucose-6P (module M00855, complete in this genome)]
(1) Starch <=> D-Glucose 1-phosphate. Starch + Orthophosphate <=> Amylose + D-Glucose 1-phosphate (R02111, EC 2.4.1.1). Catalysed by glycogen phosphorylase: C0557_24485, C0557_24515; 4-alpha-glucanotransferase: C0557_24480; glycogen debranching enzyme: C0557_24530.
(2) D-Glucose 1-phosphate <=> D-Glucose 6-phosphate (R08639, EC 5.4.2.2). Catalysed by phosphoglucomutase: C0557_07015.

[Proline degradation, proline => glutamate (module M00970, complete in this genome)]
(1) L-Proline <=> (S)-1-Pyrroline-5-carboxylate. L-Proline + Quinone <=> (S)-1-Pyrroline-5-carboxylate + Hydroquinone (R01253, EC 1.5.5.2). Catalysed by RHH-type transcriptional regulator, proline utilization regulon repressor / proline dehydrogenase / delta 1-pyrroline-5-carboxylate dehydrogenase: putA (C0557_08885).
(2) (S)-1-Pyrroline-5-carboxylate <=> L-Glutamate 5-semialdehyde. L-Glutamate 5-semialdehyde <=> (S)-1-Pyrroline-5-carboxylate + H2O (R03314). Non-enzymatic.
(3) L-Glutamate 5-semialdehyde <=> L-Glutamate. L-Glutamate 5-semialdehyde + NADP+ + H2O <=> L-Glutamate + NADPH + H+ (R13148, EC 1.2.1.88). Catalysed by RHH-type transcriptional regulator, proline utilization regulon repressor / proline dehydrogenase / delta 1-pyrroline-5-carboxylate dehydrogenase: putA.

[GDP-L-Fuc biosynthesis, GDP-Man => GDP-L-Fuc (module M01016, complete in this genome)]
(1) GDP-mannose <=> GDP-4-dehydro-6-deoxy-D-mannose. GDP-mannose <=> GDP-4-dehydro-6-deoxy-D-mannose + H2O (R00888, EC 4.2.1.47). Catalysed by GDPmannose 4,6-dehydratase: gmd (C0557_16505).
(2) GDP-4-dehydro-6-deoxy-D-mannose <=> GDP-L-fucose. GDP-L-fucose + NADP+ <=> GDP-4-dehydro-6-deoxy-D-mannose + NADPH + H+ (R05692, EC 1.1.1.271). Catalysed by GDP-L-fucose synthase: C0557_16500.

[UDP-ManNAcA biosynthesis, UDP-GlcNAc => UDP-ManNAcA (module M01014, complete in this genome)]
(1) UDP-N-acetyl-alpha-D-glucosamine <=> UDP-N-acetyl-D-mannosamine (R00420, EC 5.1.3.14). Catalysed by UDP-N-acetylglucosamine 2-epimerase (non-hydrolysing): C0557_27205.
(2) UDP-N-acetyl-D-mannosamine <=> UDP-N-acetyl-D-mannosaminouronate. UDP-N-acetyl-D-mannosamine + 2 NAD+ + H2O <=> UDP-N-acetyl-D-mannosaminouronate + 2 NADH + 2 H+ (R03317, EC 1.1.1.336). Catalysed by UDP-N-acetyl-D-mannosaminuronic acid dehydrogenase: C0557_27210.

[Cobalamin biosynthesis, anaerobic, uroporphyrinogen III => sirohydrochlorin => cobyrinate a,c-diamide (module M00924, partly present)]
(1) Uroporphyrinogen III <=> Precorrin 2. Reaction R03194 (cobA, C0557_27275), as in step 6 of module M00846.
(2) Precorrin 2 <=> Sirohydrochlorin. Reaction R03947 (cobA), as in step 7 of module M00846.
(3) Sirohydrochlorin <=> Cobalt-sirohydrochlorin. Sirohydrochlorin + Cobalt ion <=> Cobalt-sirohydrochlorin + 2 H+ (R05807, EC 4.99.1.3). Catalysed by sirohydrochlorin cobaltochelatase: C0557_16210.
(4) Cobalt-sirohydrochlorin <=> Cobalt-factor III. Cobalt-sirohydrochlorin + S-Adenosyl-L-methionine <=> Cobalt-factor III + S-Adenosyl-L-homocysteine (R05808, EC 2.1.1.151). Catalysed by precorrin-2/cobalt-factor-2 C20-methyltransferase: C0557_16205.
(5) Cobalt-factor III <=> Cobalt-precorrin 4. S-Adenosyl-L-methionine + Cobalt-factor III + Reduced acceptor <=> S-Adenosyl-L-homocysteine + Cobalt-precorrin 4 + Acceptor (R11580, EC 2.1.1.272). Catalysed by precorrin-3B C17-methyltransferase / cobalt-factor III methyltransferase: cobJ (C0557_16220).
(6) Cobalt-precorrin 4 <=> Cobalt-precorrin 5A. Cobalt-precorrin 4 + S-Adenosyl-L-methionine <=> Cobalt-precorrin 5A + S-Adenosyl-L-homocysteine (R05810, EC 2.1.1.271). Catalysed by precorrin-4/cobalt-precorrin-4 C11-methyltransferase: cbiF (C0557_16230).
(7) Cobalt-precorrin 5A <=> Cobalt-precorrin 5B. Cobalt-precorrin 5A + H2O <=> Cobalt-precorrin 5B + Acetaldehyde (R07772, EC 3.7.1.12). Catalysed by cobalt-precorrin 5A hydrolase: C0557_16225.
(8) Cobalt-precorrin 5B <=> Cobalt-precorrin 6. Cobalt-precorrin 5B + S-Adenosyl-L-methionine <=> Cobalt-precorrin 6 + S-Adenosyl-L-homocysteine (R07773, EC 2.1.1.195). Catalysed by cobalt-precorrin-5B (C1)-methyltransferase: cbiD (C0557_16245).
(9) Cobalt-precorrin 6 <=> Cobalt-dihydro-precorrin 6. Cobalt-precorrin 6 + NADH + H+ <=> Cobalt-dihydro-precorrin 6 + NAD+ (R05812, EC 1.3.1.106). Catalysed by precorrin-6A/cobalt-precorrin-6A reductase: C0557_16215.
(10) Cobalt-dihydro-precorrin 6 <=> Cobalt-precorrin 7. Cobalt-dihydro-precorrin 6 + S-Adenosyl-L-methionine <=> Cobalt-precorrin 7 + S-Adenosyl-L-homocysteine + CO2 (R07774, EC 2.1.1.196). Catalysed by cobalt-precorrin-6B (C15)-methyltransferase: C0557_16235.
(11) Cobalt-precorrin 7 <=> Cobalt-precorrin 8. Cobalt-precorrin 7 + S-Adenosyl-L-methionine <=> Cobalt-precorrin 8 + S-Adenosyl-L-homocysteine (R07775, EC 2.1.1.289). Catalysed by cobalt-precorrin-7 (C5)-methyltransferase: C0557_16240.
(12) Cobalt-precorrin 8 <=> Cobyrinate (R05814, EC 5.4.99.60). Catalysed by precorrin-8X/cobalt-precorrin-8 methylmutase: C0557_16250.
(13) Cobyrinate <=> Cob(II)yrinate a,c diamide. Cobyrinate + 2 L-Glutamine + 2 ATP + 2 H2O <=> Cob(II)yrinate a,c diamide + 2 L-Glutamate + 2 ADP + 2 Orthophosphate (R05815, EC 6.3.5.11). Catalysed by cobyrinic acid a,c-diamide synthase: C0557_16260.

[Reductive citrate cycle (Arnon-Buchanan cycle) (module M00173, partly present)]
(1) Acetyl-CoA <=> Pyruvate. Reaction R01196 (nifJ), as in the alternative to steps 1-3 of module M00307. Alternatively: Reaction R10866 (nifJ), as in the alternative to steps 1-3 of module M00307.
(2) Pyruvate <=> Phosphoenolpyruvate. ATP + Pyruvate + H2O <=> AMP + Phosphoenolpyruvate + Orthophosphate (R00199, EC 2.7.9.2). Catalysed by pyruvate, water dikinase: C0557_10040, C0557_24645.
(3) Phosphoenolpyruvate <=> Oxaloacetate. Orthophosphate + Oxaloacetate <=> H2O + Phosphoenolpyruvate + CO2 (R00345, EC 4.1.1.31). Catalysed by phosphoenolpyruvate carboxylase: C0557_27025.
(4) Oxaloacetate <=> (S)-Malate. Reaction R00342 (C0557_23670), as in step 10 of module M00009.
(5) (S)-Malate <=> Fumarate. Reaction R01082 (C0557_09935, C0557_10750, C0557_14265, fumC), as in step 9 of module M00009.
(6) Fumarate <=> Succinate. Reaction R02164 (C0557_07110, sdhB, sdhC, sdhD, C0557_01040, C0557_01035, C0557_01030, C0557_01025), as in step 8 of module M00009. Alternatively: Succinate + NAD+ <=> Fumarate + NADH + H+ (R00402, EC 1.3.1.6). Catalysed by fumarate reductase (NADH): C0557_14250.
(7) Succinate <=> Succinyl-CoA. Reaction R00405 (C0557_07135, C0557_07130), as in step 7 of module M00009.
(8) Succinyl-CoA <=> 2-Oxoglutarate. Reaction R01197. No gene is listed for this step.
(9) 2-Oxoglutarate <=> Isocitrate. Reaction R00267 (C0557_09505, C0557_09525), as in step 3 of module M00009.
(10) Isocitrate <=> cis-Aconitate. Reaction R01900 (acnB, acnA), as in step 2 of module M00009.
(11) cis-Aconitate <=> Citrate. Reaction R01325 (acnB, acnA), as in step 2 of module M00009.
(12) Citrate <=> (3S)-Citryl-CoA. Reaction R01322. No gene is listed for this step.
(13) (3S)-Citryl-CoA <=> Oxaloacetate + Acetyl-CoA. Reaction R00354. No gene is listed for this step.

[Reductive pentose phosphate cycle (Calvin cycle) (module M00165, partly present)]
(1) CO2 + D-Ribulose 1,5-bisphosphate <=> 3-Phospho-D-glycerate. Reaction R00024. No gene is listed for this step.
(2) 3-Phospho-D-glycerate <=> 3-Phospho-D-glyceroyl phosphate. Reaction R01512 (C0557_21620), as in step 7 of module M00001.
(3) 3-Phospho-D-glyceroyl phosphate <=> D-Glyceraldehyde 3-phosphate. Reaction R01061 (C0557_09735, gap), as in step 6 of module M00001.
(4) D-Glyceraldehyde 3-phosphate <=> Glycerone phosphate. Reaction R01015 (C0557_26910), as in step 5 of module M00001.
(5) D-Glyceraldehyde 3-phosphate + Glycerone phosphate <=> D-Fructose 1,6-bisphosphate. Reaction R01068 (C0557_00580, C0557_19965, C0557_19970, C0557_21615, C0557_16685), as in step 4 of module M00001.
(6) D-Fructose 1,6-bisphosphate <=> D-Fructose 6-phosphate. Reaction R00762 (glpX, C0557_01385), as in step 8 of module M00003.
(7) D-Fructose 6-phosphate + D-Glyceraldehyde 3-phosphate <=> D-Erythrose 4-phosphate + D-Xylulose 5-phosphate. Reaction R01067 (C0557_06310, C0557_06315, C0557_09415, C0557_17420, C0557_17425, tkt, C0557_21635), as in step 8 of module M00004.
(8) D-Erythrose 4-phosphate + Glycerone phosphate <=> Sedoheptulose 1,7-bisphosphate. Sedoheptulose 1,7-bisphosphate <=> Glycerone phosphate + D-Erythrose 4-phosphate (R01829, EC 4.1.2.13). Catalysed by fructose-bisphosphate aldolase, class II: C0557_00580, C0557_19965, C0557_19970, C0557_21615; fructose-bisphosphate aldolase, class I: C0557_16685.
(9) From the product of step 7: D-Erythrose 4-phosphate + D-Fructose 6-phosphate <=> Sedoheptulose 7-phosphate + D-Glyceraldehyde 3-phosphate. Reaction R08575 (tal), as in step 7 of module M00004.
(10) From the product of step 8: Sedoheptulose 1,7-bisphosphate <=> Sedoheptulose 7-phosphate. Reaction R01845. No gene is listed for this step.
(11) Sedoheptulose 7-phosphate + D-Glyceraldehyde 3-phosphate <=> D-Ribose 5-phosphate + D-Xylulose 5-phosphate. Reaction R01641 (C0557_06310, C0557_06315, C0557_09415, C0557_17420, C0557_17425, tkt, C0557_21635), as in step 6 of module M00004.
(12) D-Ribose 5-phosphate <=> D-Ribulose 5-phosphate. Reaction R01056 (C0557_21590, rpiB), as in step 5 of module M00004.
(13) From the product of step 11: D-Xylulose 5-phosphate <=> D-Ribulose 5-phosphate. Reaction R01529 (C0557_24335), as in step 4 of module M00004.
(14) D-Ribulose 5-phosphate <=> D-Ribulose 1,5-bisphosphate. ATP + D-Ribulose 5-phosphate <=> ADP + D-Ribulose 1,5-bisphosphate (R01523, EC 2.7.1.19). Catalysed by phosphoribulokinase: C0557_24255.

[Cobalamin biosynthesis, aerobic, uroporphyrinogen III => precorrin 2 => cobyrinate a,c-diamide (module M00925, partly present)]
(1) Uroporphyrinogen III <=> Precorrin 2. Reaction R03194 (cobA, C0557_27275), as in step 6 of module M00846.
(2) Precorrin 2 <=> Precorrin 3A. S-Adenosyl-L-methionine + Precorrin 2 <=> S-Adenosyl-L-homocysteine + Precorrin 3A + H+ (R03948, EC 2.1.1.130). Catalysed by precorrin-2/cobalt-factor-2 C20-methyltransferase: C0557_16205.
(3) Precorrin 3A <=> Precorrin 3B. Reaction R05217. No gene is listed for this step.
(4) Precorrin 3B <=> Precorrin 4. S-Adenosyl-L-methionine + Precorrin 3B <=> S-Adenosyl-L-homocysteine + Precorrin 4 (R05180, EC 2.1.1.131). Catalysed by precorrin-3B C17-methyltransferase / cobalt-factor III methyltransferase: cobJ.
(5) Precorrin 4 <=> Precorrin 5. S-Adenosyl-L-methionine + Precorrin 4 <=> S-Adenosyl-L-homocysteine + Precorrin 5 (R05181, EC 2.1.1.133). Catalysed by precorrin-4/cobalt-precorrin-4 C11-methyltransferase: cbiF.
(6) Precorrin 5 <=> Precorrin 6X. Reaction R05219. No gene is listed for this step.
(7) Precorrin 6X <=> Precorrin 6Y. Precorrin 6Y + NADP+ <=> Precorrin 6X + NADPH + H+ (R05150, EC 1.3.1.54). Catalysed by precorrin-6A/cobalt-precorrin-6A reductase: C0557_16215.
(8) Precorrin 6Y <=> Precorrin 8X. Reaction R05149. No gene is listed for this step.
(9) Precorrin 8X <=> Hydrogenobyrinate (R05177, EC 5.4.99.61). Catalysed by precorrin-8X/cobalt-precorrin-8 methylmutase: C0557_16250.
(10) Hydrogenobyrinate <=> Hydrogenobyrinate a,c diamide. Hydrogenobyrinate + 2 L-Glutamine + 2 ATP + 2 H2O <=> Hydrogenobyrinate a,c diamide + 2 Orthophosphate + 2 L-Glutamate + 2 ADP (R05224, EC 6.3.5.9). Catalysed by cobyrinic acid a,c-diamide synthase: C0557_16260.
(11) Hydrogenobyrinate a,c diamide <=> Cob(II)yrinate a,c diamide. Reaction R05227. No gene is listed for this step.

[Methylcitrate cycle (module M00982, partly present)]
(1) Oxaloacetate + Propanoyl-CoA <=> 2-Methylcitrate. 2-Methylcitrate + CoA <=> Propanoyl-CoA + Oxaloacetate + H2O (R00931, EC 2.3.3.5). Catalysed by 2-methylcitrate synthase: C0557_04470.
(2) 2-Methylcitrate <=> 2-Methyl-trans-aconitate. Reaction R11263. No gene is listed for this step.
(3) 2-Methyl-trans-aconitate <=> (Z)-But-2-ene-1,2,3-tricarboxylate. Reaction R11264. No gene is listed for this step.
(4) (Z)-But-2-ene-1,2,3-tricarboxylate <=> (2S,3R)-3-Hydroxybutane-1,2,3-tricarboxylate. (2S,3R)-3-Hydroxybutane-1,2,3-tricarboxylate <=> (Z)-But-2-ene-1,2,3-tricarboxylate + H2O (R04425, EC 4.2.1.99). Catalysed by aconitate hydratase 2 / 2-methylisocitrate dehydratase: acnB; aconitate hydratase A / 2-methylisocitrate dehydratase: acnA.
(5) (2S,3R)-3-Hydroxybutane-1,2,3-tricarboxylate <=> Succinate. (2S,3R)-3-Hydroxybutane-1,2,3-tricarboxylate <=> Pyruvate + Succinate (R00409, EC 4.1.3.30). Catalysed by isocitrate/methylisocitrate lyase: C0557_00025.
(6) Succinate <=> Fumarate. Reaction R02164 (C0557_07110, sdhB, sdhC, sdhD, C0557_01040, C0557_01035, C0557_01030, C0557_01025), as in step 8 of module M00009.
(7) Fumarate <=> (S)-Malate. Reaction R01082 (C0557_09935, C0557_10750, C0557_14265, fumC), as in step 9 of module M00009.
(8) (S)-Malate <=> Oxaloacetate. Reaction R00342 (C0557_23670), as in step 10 of module M00009. Alternatively: Reaction R00361 (mqo), as in step 10 of module M00009.

[Formaldehyde assimilation, serine pathway (module M00346, partly present)]
(1) Glycine <=> L-Serine. 5,10-Methylenetetrahydrofolate + Glycine + H2O <=> Tetrahydrofolate + L-Serine (R00945, EC 2.1.2.1). Catalysed by glycine hydroxymethyltransferase: C0557_18820.
(2) L-Serine <=> Hydroxypyruvate. Reaction R00588. No gene is listed for this step.
(3) Hydroxypyruvate <=> D-Glycerate. D-Glycerate + NAD+ <=> Hydroxypyruvate + NADH + H+ (R01388, EC 1.1.1.29, 1.1.1.81). Catalysed by glycerate dehydrogenase: C0557_04725; glyoxylate/hydroxypyruvate/2-ketogluconate reductase: C0557_25335; glyoxylate/hydroxypyruvate reductase: C0557_08960, C0557_13725.
(4) D-Glycerate <=> 2-Phospho-D-glycerate. D-Glycerate + ATP <=> 2-Phospho-D-glycerate + ADP (R08572, EC 2.7.1.165). Catalysed by glycerate 2-kinase: C0557_03785, C0557_23215.
(5) 2-Phospho-D-glycerate <=> Phosphoenolpyruvate. Reaction R00658 (C0557_03815, C0557_11390), as in step 9 of module M00001.
(6) Phosphoenolpyruvate <=> Oxaloacetate. Reaction R00345 (C0557_27025), as in step 3 of module M00173.
(7) Oxaloacetate <=> (S)-Malate. Reaction R00342 (C0557_23670), as in step 10 of module M00009.
(8) (S)-Malate <=> L-Malyl-CoA. Reaction R01256. No gene is listed for this step.
(9) L-Malyl-CoA <=> Glyoxylate. Reaction R00473. No gene is listed for this step.
(10) Glyoxylate <=> Glycine. Reaction R00588. No gene is listed for this step.

[Purine degradation, xanthine => urea (module M00546, partly present)]
(1) Xanthine <=> Urate. Reaction R02103 or R02107. No gene is listed for this step.
(2) Urate <=> 5-Hydroxyisourate. Urate + NADH + H+ + Oxygen <=> 5-Hydroxyisourate + NAD+ + H2O (R09514, EC 1.14.13.113). Catalysed by FAD-dependent urate hydroxylase: C0557_08600; FAD-dependent urate hydroxylase: C0557_00815.
(3) 5-Hydroxyisourate <=> 5-Hydroxy-2-oxo-4-ureido-2,5-dihydro-1H-imidazole-5-carboxylate. 5-Hydroxyisourate + H2O <=> 5-Hydroxy-2-oxo-4-ureido-2,5-dihydro-1H-imidazole-5-carboxylate (R06601, EC 3.5.2.17). Catalysed by 5-hydroxyisourate hydrolase: uraH (C0557_08615).
(4) 5-Hydroxy-2-oxo-4-ureido-2,5-dihydro-1H-imidazole-5-carboxylate <=> (S)-Allantoin. 5-Hydroxy-2-oxo-4-ureido-2,5-dihydro-1H-imidazole-5-carboxylate <=> (S)-Allantoin + CO2 (R06604, EC 4.1.1.97). Catalysed by 2-oxo-4-hydroxy-4-carboxy-5-ureidoimidazoline decarboxylase: uraD (C0557_08610).
(5) (S)-Allantoin <=> Allantoate. (S)-Allantoin + H2O <=> Allantoate (R02425, EC 3.5.2.5). Catalysed by allantoinase: C0557_08640.
(6) Allantoate <=> Urea. Reaction R02422. No gene is listed for this step.

[Ascorbate degradation, ascorbate => D-xylulose-5P (module M00550, partly present)]
(1) Ascorbate <=> L-Ascorbate 6-phosphate. Protein N(pi)-phospho-L-histidine + Ascorbate <=> Protein histidine + L-Ascorbate 6-phosphate (R07671, EC 2.7.1.194). Catalysed by ascorbate PTS system EIIA or EIIAB component: C0557_17440; ascorbate PTS system EIIB component: C0557_17435; ascorbate PTS system EIIC component: C0557_17430.
(2) L-Ascorbate 6-phosphate <=> 3-Dehydro-L-gulonate 6-phosphate. Reaction R07677. No gene is listed for this step.
(3) 3-Dehydro-L-gulonate 6-phosphate <=> L-Xylulose 5-phosphate. 3-Dehydro-L-gulonate 6-phosphate + H+ <=> L-Xylulose 5-phosphate + CO2 (R07125, EC 4.1.1.85). Catalysed by 3-dehydro-L-gulonate-6-phosphate decarboxylase: sgbH (C0557_06580).
(4) L-Xylulose 5-phosphate <=> L-Ribulose 5-phosphate. L-Ribulose 5-phosphate <=> L-Xylulose 5-phosphate (R03244, EC 5.1.3.22). Catalysed by L-ribulose-5-phosphate 3-epimerase: C0557_06585.
(5) L-Ribulose 5-phosphate <=> D-Xylulose 5-phosphate (R05850, EC 5.1.3.4). Catalysed by L-ribulose-5-phosphate 4-epimerase: araD (C0557_02960), araD (C0557_06590).

[Cysteine biosynthesis, methionine => cysteine (module M00609, partly present)]
(1) L-Methionine <=> S-Adenosyl-L-methionine. Reaction R00177 (metK), as in step 1 of module M00034.
(2) S-Adenosyl-L-methionine <=> S-Adenosyl-L-homocysteine. Reaction R10404. No gene is listed for this step.
(3) S-Adenosyl-L-homocysteine <=> S-Ribosyl-L-homocysteine. S-Adenosyl-L-homocysteine + H2O <=> S-Ribosyl-L-homocysteine + Adenine (R00194, EC 3.2.2.9). Catalysed by adenosylhomocysteine nucleosidase: C0557_03420.
(4) S-Ribosyl-L-homocysteine <=> L-Homocysteine. S-Ribosyl-L-homocysteine <=> (S)-4,5-Dihydroxypentane-2,3-dione + L-Homocysteine (R01291, EC 4.4.1.21). Catalysed by S-ribosylhomocysteine lyase: C0557_19875, C0557_23090.
(5) L-Homocysteine <=> L-Cystathionine. Reaction R10305. No gene is listed for this step.
(6) L-Cystathionine <=> L-Cysteine. Reaction R01001 (C0557_21120), as in step 2 of module M00338.

[Adenine ribonucleotide degradation, AMP => Urate (module M00958, partly present)]
(1) AMP <=> IMP. Reaction R00181. No gene is listed for this step.
(2) IMP <=> Inosine. IMP + H2O <=> Inosine + Orthophosphate (R01126, EC 3.1.3.5, 3.1.3.-). Catalysed by 5'-nucleotidase: C0557_06945; 5'/3'-nucleotidase: surE (C0557_16890), C0557_20770; 5'-nucleotidase / UDP-sugar diphosphatase: ushA (C0557_05495); GMP/IMP 5'-nucleotidase: C0557_24405.
(3) From the substrate of step 1: AMP <=> Adenosine. AMP + H2O <=> Adenosine + Orthophosphate (R00183, EC 3.1.3.5). Catalysed by 5'-nucleotidase: C0557_06945; 5'/3'-nucleotidase: surE, C0557_20770; 5'-nucleotidase / UDP-sugar diphosphatase: ushA.
(4) Adenosine <=> Inosine. Adenosine + H2O <=> Inosine + Ammonia (R01560, EC 3.5.4.4). Catalysed by adenosine deaminase: C0557_10710; purine-nucleoside/S-methyl-5'-thioadenosine phosphorylase / adenosine deaminase: C0557_19015.
(5) Inosine <=> Hypoxanthine. Inosine + Orthophosphate <=> Hypoxanthine + alpha-D-Ribose 1-phosphate (R01863, EC 2.4.2.1). Catalysed by purine-nucleoside phosphorylase: deoD (C0557_02630); purine-nucleoside/S-methyl-5'-thioadenosine phosphorylase / adenosine deaminase: C0557_19015; purine/pyrimidine-nucleoside phosphorylase: C0557_04845.
(6) Hypoxanthine <=> Xanthine. Reaction R01768 or R01769. No gene is listed for this step.
(7) Xanthine <=> Urate. Reaction R02103 or R02107. No gene is listed for this step.

[GABA (gamma-Aminobutyrate) shunt (module M00027, partly present)]
(1) L-Glutamate <=> 4-Aminobutanoate. Reaction R00261. No gene is listed for this step.
(2) 4-Aminobutanoate <=> Succinate semialdehyde. 4-Aminobutanoate + 2-Oxoglutarate <=> Succinate semialdehyde + L-Glutamate (R01648, EC 2.6.1.19). Catalysed by 4-aminobutyrate aminotransferase: C0557_24715.
(3) Succinate semialdehyde <=> Succinate. Succinate semialdehyde + NAD+ + H2O <=> Succinate + NADH + H+ (R00713, EC 1.2.1.16, 1.2.1.24). Catalysed by succinate-semialdehyde dehydrogenase / glutarate-semialdehyde dehydrogenase: C0557_02425, C0557_09435, gabD (C0557_23695); succinate-semialdehyde dehydrogenase: C0557_11415. Alternatively: Succinate semialdehyde + NADP+ + H2O <=> Succinate + NADPH + H+ (R00714, EC 1.2.1.16, 1.2.1.79). Catalysed by succinate-semialdehyde dehydrogenase / glutarate-semialdehyde dehydrogenase: C0557_02425, C0557_09435, gabD; succinate-semialdehyde dehydrogenase: C0557_11415.

[C1-unit interconversion, prokaryotes (module M00140, partly present)]
(1) Tetrahydrofolate <=> 5,10-Methylenetetrahydrofolate. Reaction R00945 (C0557_18820), as in step 1 of module M00346.
(2) 5,10-Methylenetetrahydrofolate <=> 5,10-Methenyltetrahydrofolate. 5,10-Methylenetetrahydrofolate + NADP+ <=> 5,10-Methenyltetrahydrofolate + NADPH (R01220, EC 1.5.1.5). Catalysed by methylenetetrahydrofolate dehydrogenase (NADP+) / methenyltetrahydrofolate cyclohydrolase: C0557_05855.
(3) 5,10-Methenyltetrahydrofolate <=> 10-Formyltetrahydrofolate. 5,10-Methenyltetrahydrofolate + H2O <=> 10-Formyltetrahydrofolate + H+ (R01655, EC 3.5.4.9). Catalysed by methylenetetrahydrofolate dehydrogenase (NADP+) / methenyltetrahydrofolate cyclohydrolase: C0557_05855.
(4) 10-Formyltetrahydrofolate <=> Tetrahydrofolate. Reaction R00943. No gene is listed for this step.

[Isoleucine biosynthesis, pyruvate => 2-oxobutanoate (module M00535, partly present)]
(1) Pyruvate <=> (R)-2-Methylmalate. Reaction R07399. No gene is listed for this step.
(2) (R)-2-Methylmalate <=> 2-Methylmaleate. (R)-2-Methylmalate <=> 2-Methylmaleate + H2O (R03896, EC 4.2.1.35). Catalysed by 3-isopropylmalate/(R)-2-methylmalate dehydratase large subunit: leuC; 3-isopropylmalate/(R)-2-methylmalate dehydratase small subunit: leuD.
(3) 2-Methylmaleate <=> D-erythro-3-Methylmalate. 2-Methylmaleate + H2O <=> D-erythro-3-Methylmalate (R03898, EC 4.2.1.35). Catalysed by 3-isopropylmalate/(R)-2-methylmalate dehydratase large subunit: leuC; 3-isopropylmalate/(R)-2-methylmalate dehydratase small subunit: leuD.
(4) D-erythro-3-Methylmalate <=> 2-Oxobutanoate. 2-Oxobutanoate + CO2 + NADH + H+ <=> D-erythro-3-Methylmalate + NAD+ (R00994, EC 1.1.1.85). Catalysed by 3-isopropylmalate dehydrogenase: leuB.

[Guanine ribonucleotide degradation, GMP => Urate (module M00959, partly present)]
(1) GMP <=> Guanosine. GMP + H2O <=> Guanosine + Orthophosphate (R01227, EC 3.1.3.5, 3.1.3.-). Catalysed by 5'-nucleotidase: C0557_06945; 5'/3'-nucleotidase: surE, C0557_20770; 5'-nucleotidase / UDP-sugar diphosphatase: ushA; GMP/IMP 5'-nucleotidase: C0557_24405.
(2) Guanosine <=> Guanine. Guanosine + Orthophosphate <=> Guanine + alpha-D-Ribose 1-phosphate (R02147, EC 2.4.2.1). Catalysed by purine-nucleoside phosphorylase: deoD; purine-nucleoside/S-methyl-5'-thioadenosine phosphorylase / adenosine deaminase: C0557_19015; purine/pyrimidine-nucleoside phosphorylase: C0557_04845.
(3) Guanine <=> Xanthine. Guanine + H2O <=> Xanthine + Ammonia (R01676, EC 3.5.4.3). Catalysed by guanine deaminase: guaD (C0557_08620).
(4) Xanthine <=> Urate. Reaction R02103 or R02107. No gene is listed for this step.

[Pectin degradation (module M00081, partly present)]
(1) Pectin <=> Pectate. Pectin + n H2O <=> n Methanol + Pectate (R02362, EC 3.1.1.11). Catalysed by pectinesterase: C0557_07330, C0557_22540.
(2) Pectate <=> Digalacturonate. Pectate + H2O <=> Digalacturonate + Pectate (R02360, EC 3.2.1.15). Catalysed by polygalacturonase: C0557_13675.
(3) Digalacturonate <=> D-Galacturonate. Reaction R07413. No gene is listed for this step.

[GDP-DDmanHep biosynthesis, sedoheptulose-7P => GDP-DDmanHep (module M01028, partly present)]
(1) Sedoheptulose 7-phosphate <=> D-glycero-alpha-D-manno-Heptose 7-phosphate (R09769, EC 5.3.1.28). Catalysed by D-sedoheptulose 7-phosphate isomerase: gmhA.
(2) D-glycero-alpha-D-manno-Heptose 7-phosphate <=> D-glycero-alpha-D-manno-Heptose 1,7-bisphosphate. Reaction R09770. No gene is listed for this step.
(3) D-glycero-alpha-D-manno-Heptose 1,7-bisphosphate <=> D-glycero-alpha-D-manno-Heptose 1-phosphate. D-glycero-alpha-D-manno-Heptose 1,7-bisphosphate + H2O <=> D-glycero-alpha-D-manno-Heptose 1-phosphate + Orthophosphate (R09771, EC 3.1.3.83). Catalysed by D-glycero-D-manno-heptose 1,7-bisphosphate phosphatase: C0557_03620.
(4) D-glycero-alpha-D-manno-Heptose 1-phosphate <=> GDP-D-glycero-alpha-D-manno-heptose. Reaction R09772. No gene is listed for this step.

[Further reactions]
  3-Hydroxypropionyl-CoA <=> Propenoyl-CoA. 3-Hydroxypropionyl-CoA <=> Propenoyl-CoA + H2O (R03045, EC 4.2.1.17). Catalysed by 3-hydroxyacyl-CoA dehydrogenase / enoyl-CoA hydratase / 3-hydroxybutyryl-CoA epimerase: fadJ; 3-hydroxyacyl-CoA dehydrogenase / enoyl-CoA hydratase / 3-hydroxybutyryl-CoA epimerase / enoyl-CoA isomerase: fadB.
  Propenoyl-CoA <=> Propanoyl-CoA. Propanoyl-CoA + NADP+ <=> Propenoyl-CoA + NADPH + H+ (R00919, EC 1.3.1.-). Catalysed by acrylyl-CoA reductase (NADPH): C0557_16035.
  (R)-Methylmalonyl-CoA <=> Succinyl-CoA (R00833, EC 5.4.99.2). Catalysed by methylmalonyl-CoA mutase: C0557_05940.
  2-Hydroxymuconate <=> gamma-Oxalocrotonate (R03966, EC 5.3.2.6). Catalysed by 4-oxalocrotonate tautomerase: C0557_12215.
  Acetaldehyde <=> Acetyl-CoA. Acetaldehyde + CoA + NAD+ <=> Acetyl-CoA + NADH + H+ (R00228, EC 1.2.1.10). Catalysed by acetaldehyde dehydrogenase / alcohol dehydrogenase: C0557_13290.
  2-Hydroxy-5-methyl-cis,cis-muconate <=> 2-Oxo-5-methyl-cis-muconate (R05389, EC 5.3.2.6). Catalysed by 4-oxalocrotonate tautomerase: C0557_12215.
  3-Oxo-OPC8-CoA <=> OPC6-CoA. OPC6-CoA + Acetyl-CoA <=> CoA + 3-Oxo-OPC8-CoA (R07891, EC 2.3.1.16). Catalysed by acetyl-CoA acyltransferase: fadA.
  3-Oxo-OPC6-CoA <=> OPC4-CoA. OPC4-CoA + Acetyl-CoA <=> CoA + 3-Oxo-OPC6-CoA (R07895, EC 2.3.1.16). Catalysed by acetyl-CoA acyltransferase: fadA.
  3-Oxo-OPC4-CoA <=> (+)-7-Isojasmonic acid CoA. (+)-7-Isojasmonic acid CoA + Acetyl-CoA <=> CoA + 3-Oxo-OPC4-CoA (R07899, EC 2.3.1.16). Catalysed by acetyl-CoA acyltransferase: fadA.
  2-Oxoglutarate + Acetyl-CoA <=> (R)-2-Hydroxybutane-1,2,4-tricarboxylate. Acetyl-CoA + H2O + 2-Oxoglutarate <=> (R)-2-Hydroxybutane-1,2,4-tricarboxylate + CoA (R00271, EC 2.3.3.14). Catalysed by homocitrate synthase NifV: nifV (C0557_11535).
  Acetoacetyl-CoA <=> (R)-3-Hydroxybutanoyl-CoA. (R)-3-Hydroxybutanoyl-CoA + NADP+ <=> Acetoacetyl-CoA + NADPH + H+ (R01977, EC 1.1.1.36). Catalysed by acetoacetyl-CoA reductase: C0557_25960.
  (R)-3-Hydroxybutanoyl-CoA <=> Crotonoyl-CoA. (R)-3-Hydroxybutanoyl-CoA <=> Crotonoyl-CoA + H2O (R03027, EC 4.2.1.55). Catalysed by 3-hydroxybutyryl-CoA dehydratase: C0557_25970.
  2-Oxoglutarate <=> L-Glutamate. L-Glutamate + NADP+ + H2O <=> 2-Oxoglutarate + Ammonia + NADPH + H+ (R00248, EC 1.4.1.13, 1.4.1.4). Catalysed by glutamate dehydrogenase (NADP+): C0557_09785; glutamate synthase (NADPH) large chain: C0557_23615; glutamate synthase (NADPH) small chain: C0557_23620.
  trans-Anhydromevalonate 5-phosphate <=> Isopentenyl phosphate. trans-Anhydromevalonate 5-phosphate <=> Isopentenyl phosphate + CO2 (R12895, EC 4.1.1.126). Catalysed by flavin prenyltransferase: C0557_17505, C0557_20745, C0557_21445.
  5-Oxopentanoate <=> Glutarate. 5-Oxopentanoate + NAD+ + H2O <=> Glutarate + NADH + H+ (R02401, EC 1.2.1.20). Catalysed by succinate-semialdehyde dehydrogenase / glutarate-semialdehyde dehydrogenase: C0557_02425, C0557_09435, gabD.
  L-Lysine <=> D-Lysine (R00460, EC 5.1.1.10). Catalysed by amino-acid racemase: C0557_21030.
  2-Oxoadipate <=> (R)-2-Hydroxyglutarate. 2-Oxoadipate + Oxygen <=> (R)-2-Hydroxyglutarate + CO2 (R13011, EC 1.13.11.93). Catalysed by 2-oxoadipate dioxygenase/decarboxylase: C0557_12645.
